A KEGG organism pathway
Organism: Pseudonocardia sp. HH130630-07 (Prokaryotes > Bacteria > Actinomycetota > Pseudonocardia)
The steps and any description are KEGG's general ones. This genome's genes are matched to them by orthology.
Only part of this genome's gene assignments is listed here.

Reaction sequence 1
1. Pyruvate => (S)-2-Acetolactate. (S)-2-Acetolactate + CO2 <=> 2 Pyruvate (R00226, EC 2.2.1.6). Catalysed by acetolactate synthase I/II/III large subunit: AFB00_04130, AFB00_21630, AFB00_23290; acetolactate synthase I/III small subunit: AFB00_04125.
2. (S)-2-Acetolactate <=> 3-Hydroxy-3-methyl-2-oxobutanoic acid (R05071, EC 1.1.1.86). Catalysed by ketol-acid reductoisomerase: AFB00_04120.
3. 3-Hydroxy-3-methyl-2-oxobutanoic acid => (R)-2,3-Dihydroxy-3-methylbutanoate. (R)-2,3-Dihydroxy-3-methylbutanoate + NADP+ <=> 3-Hydroxy-3-methyl-2-oxobutanoic acid + NADPH + H+ (R04440, EC 1.1.1.86). Catalysed by ketol-acid reductoisomerase: AFB00_04120.
  Alternative to steps 2-3: (S)-2-Acetolactate => (R)-2,3-Dihydroxy-3-methylbutanoate. (R)-2,3-Dihydroxy-3-methylbutanoate + NADP+ <=> (S)-2-Acetolactate + NADPH + H+ (R04439, EC 1.1.1.86). Catalysed by ketol-acid reductoisomerase: AFB00_04120.
4. (R)-2,3-Dihydroxy-3-methylbutanoate => 3-Methyl-2-oxobutanoic acid. (R)-2,3-Dihydroxy-3-methylbutanoate <=> 3-Methyl-2-oxobutanoic acid + H2O (R04441, EC 4.2.1.9). Catalysed by dihydroxy-acid dehydratase: AFB00_04140, AFB00_29030.
5. 3-Methyl-2-oxobutanoic acid <=> L-Valine. L-Valine + 2-Oxoglutarate <=> 3-Methyl-2-oxobutanoic acid + L-Glutamate (R01214, EC 2.6.1.42). Catalysed by branched-chain amino acid aminotransferase: AFB00_01420, AFB00_07585.
6. New starting compound: 2-Oxobutanoate => (S)-2-Aceto-2-hydroxybutanoate. Pyruvate + 2-Oxobutanoate <=> (S)-2-Aceto-2-hydroxybutanoate + CO2 (R08648, EC 2.2.1.6). Catalysed by acetolactate synthase I/II/III large subunit: AFB00_04130, AFB00_21630, AFB00_23290; acetolactate synthase I/III small subunit: AFB00_04125.
7. (S)-2-Aceto-2-hydroxybutanoate <=> (R)-3-Hydroxy-3-methyl-2-oxopentanoate (R05069, EC 1.1.1.86). Catalysed by ketol-acid reductoisomerase: AFB00_04120.
8. (R)-3-Hydroxy-3-methyl-2-oxopentanoate => (R)-2,3-Dihydroxy-3-methylpentanoate. (R)-2,3-Dihydroxy-3-methylpentanoate + NADP+ <=> (R)-3-Hydroxy-3-methyl-2-oxopentanoate + NADPH + H+ (R05068, EC 1.1.1.86). Catalysed by ketol-acid reductoisomerase: AFB00_04120.
9. (R)-2,3-Dihydroxy-3-methylpentanoate => (S)-3-Methyl-2-oxopentanoic acid. (R)-2,3-Dihydroxy-3-methylpentanoate <=> (S)-3-Methyl-2-oxopentanoic acid + H2O (R05070, EC 4.2.1.9). Catalysed by dihydroxy-acid dehydratase: AFB00_04140, AFB00_29030.
10. (S)-3-Methyl-2-oxopentanoic acid <=> L-Isoleucine. L-Isoleucine + 2-Oxoglutarate <=> (S)-3-Methyl-2-oxopentanoic acid + L-Glutamate (R02199, EC 2.6.1.42). Catalysed by branched-chain amino acid aminotransferase: AFB00_01420, AFB00_07585.

Reaction sequence 2
1. L-Aspartate => 4-Phospho-L-aspartate. ATP + L-Aspartate <=> ADP + 4-Phospho-L-aspartate (R00480, EC 2.7.2.4). Catalysed by aspartate kinase: AFB00_09445.
2. 4-Phospho-L-aspartate => L-Aspartate 4-semialdehyde. L-Aspartate 4-semialdehyde + Orthophosphate + NADP+ <=> 4-Phospho-L-aspartate + NADPH + H+ (R02291, EC 1.2.1.11). Catalysed by aspartate-semialdehyde dehydrogenase: AFB00_09440.
3. L-Aspartate 4-semialdehyde => (2S,4S)-4-Hydroxy-2,3,4,5-tetrahydrodipicolinate. L-Aspartate 4-semialdehyde + Pyruvate <=> (2S,4S)-4-Hydroxy-2,3,4,5-tetrahydrodipicolinate + H2O (R10147, EC 4.3.3.7). Catalysed by 4-hydroxy-tetrahydrodipicolinate synthase: AFB00_03165.
4. (2S,4S)-4-Hydroxy-2,3,4,5-tetrahydrodipicolinate => 2,3,4,5-Tetrahydrodipicolinate. 2,3,4,5-Tetrahydrodipicolinate + NAD+ + H2O <=> (2S,4S)-4-Hydroxy-2,3,4,5-tetrahydrodipicolinate + NADH + H+ (R04198, EC 1.17.1.8). Catalysed by 4-hydroxy-tetrahydrodipicolinate reductase: AFB00_21260. Alternatively: 2,3,4,5-Tetrahydrodipicolinate + NADP+ + H2O <=> (2S,4S)-4-Hydroxy-2,3,4,5-tetrahydrodipicolinate + NADPH + H+ (R04199, EC 1.17.1.8). Catalysed by 4-hydroxy-tetrahydrodipicolinate reductase: AFB00_21260.
5. 2,3,4,5-Tetrahydrodipicolinate => N-Succinyl-2-L-amino-6-oxoheptanedioate. Succinyl-CoA + 2,3,4,5-Tetrahydrodipicolinate + H2O <=> CoA + N-Succinyl-2-L-amino-6-oxoheptanedioate (R04365, EC 2.3.1.117). Catalysed by 2,3,4,5-tetrahydropyridine-2,6-dicarboxylate N-succinyltransferase: AFB00_06285.
6. N-Succinyl-2-L-amino-6-oxoheptanedioate => N-Succinyl-LL-2,6-diaminoheptanedioate. N-Succinyl-LL-2,6-diaminoheptanedioate + 2-Oxoglutarate <=> N-Succinyl-2-L-amino-6-oxoheptanedioate + L-Glutamate (R04475, EC 2.6.1.17). Catalysed by acetylornithine/N-succinyldiaminopimelate aminotransferase: AFB00_23790; N-succinyldiaminopimelate aminotransferase: AFB00_12690.
7. N-Succinyl-LL-2,6-diaminoheptanedioate => LL-2,6-Diaminoheptanedioate. N-Succinyl-LL-2,6-diaminoheptanedioate + H2O <=> Succinate + LL-2,6-Diaminoheptanedioate (R02734, EC 3.5.1.18). Catalysed by succinyl-diaminopimelate desuccinylase: AFB00_06280.
8. LL-2,6-Diaminoheptanedioate <=> meso-2,6-Diaminoheptanedioate (R02735, EC 5.1.1.7). Catalysed by diaminopimelate epimerase: AFB00_21540.
9. meso-2,6-Diaminoheptanedioate => L-Lysine. meso-2,6-Diaminoheptanedioate <=> L-Lysine + CO2 (R00451, EC 4.1.1.20). Catalysed by diaminopimelate decarboxylase: AFB00_04805.

Reaction sequence 3 (genes listed for only part of it)
1. L-Aspartate => 4-Phospho-L-aspartate. Reaction R00480 (AFB00_09445), as in step 1 of reaction sequence 2.
2. 4-Phospho-L-aspartate => L-Aspartate 4-semialdehyde. Reaction R02291 (AFB00_09440), as in step 2 of reaction sequence 2.
3. L-Aspartate 4-semialdehyde => L-Homoserine. L-Homoserine + NAD+ <=> L-Aspartate 4-semialdehyde + NADH + H+ (R01773, EC 1.1.1.3). Catalysed by homoserine dehydrogenase: AFB00_04800. Alternatively: L-Homoserine + NADP+ <=> L-Aspartate 4-semialdehyde + NADPH + H+ (R01775, EC 1.1.1.3). Catalysed by homoserine dehydrogenase: AFB00_04800.
4. L-Homoserine => O-Succinyl-L-homoserine. Succinyl-CoA + L-Homoserine <=> CoA + O-Succinyl-L-homoserine (R01777, EC 2.3.1.46). Catalysed by homoserine O-acetyltransferase/O-succinyltransferase: AFB00_02950, AFB00_21060.
5. O-Succinyl-L-homoserine => L-Cystathionine. O-Succinyl-L-homoserine + L-Cysteine <=> L-Cystathionine + Succinate (R03260, EC 2.5.1.48). Catalysed by cystathionine gamma-synthase: AFB00_06735.
6. From the product of step 3: L-Homoserine => O-Phospho-L-homoserine. ATP + L-Homoserine <=> ADP + O-Phospho-L-homoserine (R01771, EC 2.7.1.39). Catalysed by homoserine kinase: AFB00_04790.
7. O-Phospho-L-homoserine => L-Cystathionine. Reaction R13363.
8. L-Cystathionine => L-Homocysteine. L-Cystathionine + H2O <=> L-Homocysteine + Ammonia + Pyruvate (R01286, EC 4.4.1.13). Catalysed by cysteine-S-conjugate beta-lyase: AFB00_15775.
9. L-Homocysteine => L-Methionine. 5-Methyltetrahydrofolate + L-Homocysteine <=> Tetrahydrofolate + L-Methionine (R00946, EC 2.1.1.13). Catalysed by 5-methyltetrahydrofolate--homocysteine methyltransferase: metH (AFB00_26235). Alternatively: 5-Methyltetrahydropteroyltri-L-glutamate + L-Homocysteine <=> Tetrahydropteroyltri-L-glutamate + L-Methionine (R04405, EC 2.1.1.14). Catalysed by 5-methyltetrahydropteroyltriglutamate--homocysteine methyltransferase: AFB00_13730.

Reaction sequence 4
1. 5-Phospho-alpha-D-ribose 1-diphosphate => 1-(5-Phospho-D-ribosyl)-ATP. 1-(5-Phospho-D-ribosyl)-ATP + Diphosphate <=> ATP + 5-Phospho-alpha-D-ribose 1-diphosphate (R01071, EC 2.4.2.17). Catalysed by ATP phosphoribosyltransferase: AFB00_26220.
2. 1-(5-Phospho-D-ribosyl)-ATP => Phosphoribosyl-AMP. 1-(5-Phospho-D-ribosyl)-ATP + H2O <=> Phosphoribosyl-AMP + Diphosphate (R04035, EC 3.6.1.31). Catalysed by phosphoribosyl-ATP pyrophosphohydrolase: hisE (AFB00_26225).
3. Phosphoribosyl-AMP => 5-(5-Phospho-D-ribosylaminoformimino)-1-(5-phosphoribosyl)-imidazole-4-carboxamide. Phosphoribosyl-AMP + H2O <=> 5-(5-Phospho-D-ribosylaminoformimino)-1-(5-phosphoribosyl)-imidazole-4-carboxamide (R04037, EC 3.5.4.19). Catalysed by phosphoribosyl-AMP cyclohydrolase: AFB00_00495.
4. 5-(5-Phospho-D-ribosylaminoformimino)-1-(5-phosphoribosyl)-imidazole-4-carboxamide <=> N-(5'-Phospho-D-1'-ribulosylformimino)-5-amino-1-(5''-phospho-D-ribosyl)-4-imidazolecarboxamide (R04640, EC 5.3.1.16). Catalysed by phosphoribosyl isomerase A: AFB00_00505.
5. N-(5'-Phospho-D-1'-ribulosylformimino)-5-amino-1-(5''-phospho-D-ribosyl)-4-imidazolecarboxamide => D-erythro-1-(Imidazol-4-yl)glycerol 3-phosphate. N-(5'-Phospho-D-1'-ribulosylformimino)-5-amino-1-(5''-phospho-D-ribosyl)-4-imidazolecarboxamide + L-Glutamine <=> D-erythro-1-(Imidazol-4-yl)glycerol 3-phosphate + 1-(5'-Phosphoribosyl)-5-amino-4-imidazolecarboxamide + L-Glutamate (R04558, EC 4.3.2.10). Catalysed by imidazole glycerol-phosphate synthase subunit HisF: AFB00_00500; imidazole glycerol-phosphate synthase subunit HisH: AFB00_00510.
6. D-erythro-1-(Imidazol-4-yl)glycerol 3-phosphate => 3-(Imidazol-4-yl)-2-oxopropyl phosphate. D-erythro-1-(Imidazol-4-yl)glycerol 3-phosphate <=> 3-(Imidazol-4-yl)-2-oxopropyl phosphate + H2O (R03457, EC 4.2.1.19). Catalysed by imidazoleglycerol-phosphate dehydratase: AFB00_00535.
7. 3-(Imidazol-4-yl)-2-oxopropyl phosphate => L-Histidinol phosphate. L-Histidinol phosphate + 2-Oxoglutarate <=> 3-(Imidazol-4-yl)-2-oxopropyl phosphate + L-Glutamate (R03243, EC 2.6.1.9). Catalysed by histidinol-phosphate aminotransferase: AFB00_00540, AFB00_04170, AFB00_10055, AFB00_22815.
8. L-Histidinol phosphate => L-Histidinol. L-Histidinol phosphate + H2O <=> L-Histidinol + Orthophosphate (R03013, EC 3.1.3.15). Catalysed by histidinol-phosphatase: AFB00_16030.
9. L-Histidinol => L-Histidinal. L-Histidinol + NAD+ <=> L-Histidinal + NADH + H+ (R03012, EC 1.1.1.23). Catalysed by histidinol dehydrogenase: AFB00_00545.
10. L-Histidinal => L-Histidine. L-Histidinal + H2O + NAD+ <=> L-Histidine + NADH + H+ (R01163, EC 1.1.1.23). Catalysed by histidinol dehydrogenase: AFB00_00545.

Reaction sequence 5
1. Glycerone phosphate <=> D-Glyceraldehyde 3-phosphate. D-Glyceraldehyde 3-phosphate <=> Glycerone phosphate (R01015, EC 5.3.1.1). Catalysed by triosephosphate isomerase (TIM): AFB00_28180.
2. D-Glyceraldehyde 3-phosphate <=> 3-Phospho-D-glyceroyl phosphate. D-Glyceraldehyde 3-phosphate + Orthophosphate + NAD+ <=> 3-Phospho-D-glyceroyl phosphate + NADH + H+ (R01061, EC 1.2.1.12). Catalysed by glyceraldehyde 3-phosphate dehydrogenase (phosphorylating): AFB00_28190.
3. 3-Phospho-D-glyceroyl phosphate <=> 3-Phospho-D-glycerate. ATP + 3-Phospho-D-glycerate <=> ADP + 3-Phospho-D-glyceroyl phosphate (R01512, EC 2.7.2.3). Catalysed by phosphoglycerate kinase: pgk (AFB00_28185).
4. 3-Phospho-D-glycerate <=> 2-Phospho-D-glycerate. 2-Phospho-D-glycerate <=> 3-Phospho-D-glycerate (R01518, EC 5.4.2.11). Catalysed by 2,3-bisphosphoglycerate-dependent phosphoglycerate mutase: AFB00_14265; 2,3-bisphosphoglycerate-dependent phosphoglycerate mutase: AFB00_00325.
5. 2-Phospho-D-glycerate <=> Phosphoenolpyruvate. 2-Phospho-D-glycerate <=> Phosphoenolpyruvate + H2O (R00658, EC 4.2.1.11). Catalysed by enolase 1/2/3: eno (AFB00_06900).
6. Phosphoenolpyruvate => Pyruvate. ATP + Pyruvate <=> ADP + Phosphoenolpyruvate (R00200, EC 2.7.1.40). Catalysed by pyruvate kinase: AFB00_00430.

Reaction sequence 6
1. L-Glutamate => N-Acetyl-L-glutamate. Acetyl-CoA + L-Glutamate <=> CoA + N-Acetyl-L-glutamate (R00259, EC 2.3.1.1). Catalysed by amino-acid N-acetyltransferase: AFB00_21350; glutamate N-acetyltransferase / amino-acid N-acetyltransferase: AFB00_23780; N-acetylglutamate synthase: AFB00_06310.
2. N-Acetyl-L-glutamate => N-Acetyl-L-glutamate 5-phosphate. ATP + N-Acetyl-L-glutamate <=> ADP + N-Acetyl-L-glutamate 5-phosphate (R02649, EC 2.7.2.8). Catalysed by acetylglutamate kinase: AFB00_23785.
3. N-Acetyl-L-glutamate 5-phosphate => N-Acetyl-L-glutamate 5-semialdehyde. N-Acetyl-L-glutamate 5-semialdehyde + Orthophosphate + NADP+ <=> N-Acetyl-L-glutamate 5-phosphate + NADPH + H+ (R03443, EC 1.2.1.38). Catalysed by N-acetyl-gamma-glutamyl-phosphate reductase: AFB00_23775.
4. N-Acetyl-L-glutamate 5-semialdehyde => N-Acetylornithine. N-Acetylornithine + 2-Oxoglutarate <=> N-Acetyl-L-glutamate 5-semialdehyde + L-Glutamate (R02283, EC 2.6.1.11). Catalysed by acetylornithine/N-succinyldiaminopimelate aminotransferase: AFB00_23790.
5. N-Acetylornithine => L-Ornithine. N-Acetylornithine + L-Glutamate <=> L-Ornithine + N-Acetyl-L-glutamate (R02282, EC 2.3.1.35). Catalysed by glutamate N-acetyltransferase / amino-acid N-acetyltransferase: AFB00_23780.

Reaction sequence 7
1. D-Fructose 6-phosphate + D-Glyceraldehyde 3-phosphate <=> D-Erythrose 4-phosphate + D-Xylulose 5-phosphate (R01067, EC 2.2.1.1). Catalysed by transketolase: AFB00_05845, AFB00_05850, AFB00_25005.
2. D-Erythrose 4-phosphate + D-Fructose 6-phosphate <=> Sedoheptulose 7-phosphate + D-Glyceraldehyde 3-phosphate. Sedoheptulose 7-phosphate + D-Glyceraldehyde 3-phosphate <=> D-Erythrose 4-phosphate + D-Fructose 6-phosphate (R08575, EC 2.2.1.2). Catalysed by transaldolase: AFB00_25000.
3. Sedoheptulose 7-phosphate + D-Glyceraldehyde 3-phosphate <=> D-Ribose 5-phosphate + D-Xylulose 5-phosphate (R01641, EC 2.2.1.1). Catalysed by transketolase: AFB00_05845, AFB00_05850, AFB00_25005.
4. D-Xylulose 5-phosphate <=> D-Ribulose 5-phosphate. D-Ribulose 5-phosphate <=> D-Xylulose 5-phosphate (R01529, EC 5.1.3.1). Catalysed by ribulose-phosphate 3-epimerase: AFB00_28245.
5. D-Ribulose 5-phosphate <=> D-Ribose 5-phosphate. D-Ribose 5-phosphate <=> D-Ribulose 5-phosphate (R01056, EC 5.3.1.6). Catalysed by ribose 5-phosphate isomerase B: AFB00_03870, AFB00_06100, AFB00_09155.

Reaction sequence 8
1. 3-Phospho-D-glycerate <=> 3-Phosphonooxypyruvate. 3-Phospho-D-glycerate + NAD+ <=> 3-Phosphonooxypyruvate + NADH + H+ (R01513, EC 1.1.1.95). Catalysed by D-3-phosphoglycerate dehydrogenase / 2-oxoglutarate reductase: AFB00_04115, AFB00_25855.
2. 3-Phosphonooxypyruvate <=> O-Phospho-L-serine. O-Phospho-L-serine + 2-Oxoglutarate <=> 3-Phosphonooxypyruvate + L-Glutamate (R04173, EC 2.6.1.52). Catalysed by phosphoserine aminotransferase: AFB00_08000.
3. O-Phospho-L-serine => L-Serine. O-Phospho-L-serine + H2O <=> L-Serine + Orthophosphate (R00582, EC 3.1.3.3). Catalysed by phosphoserine phosphatase: AFB00_18035.

Reaction sequence 9
1. Oxaloacetate + Acetyl-CoA => Citrate. Citrate + CoA <=> Acetyl-CoA + H2O + Oxaloacetate (R00351, EC 2.3.3.1). Catalysed by citrate synthase: AFB00_07975, AFB00_18460, AFB00_18465.
2. Citrate => Isocitrate. Citrate <=> cis-Aconitate + H2O (R01325, EC 4.2.1.3). Catalysed by aconitate hydratase: acnA (AFB00_25265). Then: Isocitrate <=> cis-Aconitate + H2O (R01900, EC 4.2.1.3). Catalysed by aconitate hydratase: acnA. Alternatively: Citrate <=> Isocitrate (R01324, EC 4.2.1.3). Catalysed by aconitate hydratase: acnA.
3. Isocitrate => 2-Oxoglutarate. Isocitrate + NADP+ <=> Oxalosuccinate + NADPH + H+ (R01899, EC 1.1.1.42). Catalysed by isocitrate dehydrogenase: AFB00_15625. Then: Oxalosuccinate <=> 2-Oxoglutarate + CO2 (R00268, EC 1.1.1.42). Catalysed by isocitrate dehydrogenase: AFB00_15625. Alternatively: Isocitrate + NADP+ <=> 2-Oxoglutarate + CO2 + NADPH + H+ (R00267, EC 1.1.1.42). Catalysed by isocitrate dehydrogenase: AFB00_15625.

Reaction sequence 10
1. L-Glutamate => L-Glutamyl 5-phosphate. ATP + L-Glutamate <=> ADP + L-Glutamyl 5-phosphate (R00239, EC 2.7.2.11). Catalysed by glutamate 5-kinase: AFB00_03095.
2. L-Glutamyl 5-phosphate => L-Glutamate 5-semialdehyde. L-Glutamate 5-semialdehyde + Orthophosphate + NADP+ <=> L-Glutamyl 5-phosphate + NADPH + H+ (R03313, EC 1.2.1.41). Catalysed by glutamate-5-semialdehyde dehydrogenase: AFB00_05825.
3. L-Glutamate 5-semialdehyde => (S)-1-Pyrroline-5-carboxylate. L-Glutamate 5-semialdehyde <=> (S)-1-Pyrroline-5-carboxylate + H2O (R03314). Non-enzymatic.
4. (S)-1-Pyrroline-5-carboxylate => L-Proline. L-Proline + NADP+ <=> (S)-1-Pyrroline-5-carboxylate + NADPH + H+ (R01251, EC 1.5.1.2). Catalysed by pyrroline-5-carboxylate reductase: AFB00_14300.

Reaction sequence 11
1. Carbamoyl phosphate + L-Ornithine => L-Citrulline. Carbamoyl phosphate + L-Ornithine <=> Orthophosphate + L-Citrulline (R01398, EC 2.1.3.3). Catalysed by ornithine carbamoyltransferase: AFB00_23795.
2. L-Citrulline + L-Aspartate => N-(L-Arginino)succinate. ATP + L-Citrulline + L-Aspartate <=> AMP + Diphosphate + N-(L-Arginino)succinate (R01954, EC 6.3.4.5). Catalysed by argininosuccinate synthase: AFB00_15395.
3. N-(L-Arginino)succinate => L-Arginine + Fumarate. N-(L-Arginino)succinate <=> Fumarate + L-Arginine (R01086, EC 4.3.2.1). Catalysed by argininosuccinate lyase: AFB00_20865, AFB00_23805, AFB00_27430.

Reaction sequence 12
1. L-Serine + L-Homocysteine => L-Cystathionine. L-Serine + L-Homocysteine <=> L-Cystathionine + H2O (R01290, EC 4.2.1.22). Catalysed by cystathionine beta-synthase: AFB00_06740, AFB00_28900.
2. L-Cystathionine => L-Cysteine. L-Cystathionine + H2O <=> L-Cysteine + Ammonia + 2-Oxobutanoate (R01001, EC 4.4.1.1). Catalysed by cystathionine gamma-lyase: AFB00_04025.

Reaction sequence 13 (genes listed for only part of it)
1. Phosphoenolpyruvate + D-Erythrose 4-phosphate => 2-Dehydro-3-deoxy-D-arabino-heptonate 7-phosphate. Phosphoenolpyruvate + D-Erythrose 4-phosphate + H2O <=> 2-Dehydro-3-deoxy-D-arabino-heptonate 7-phosphate + Orthophosphate (R01826, EC 2.5.1.54). Catalysed by 3-deoxy-7-phosphoheptulonate synthase: AFB00_00865, AFB00_06425.
2. 2-Dehydro-3-deoxy-D-arabino-heptonate 7-phosphate => 3-Dehydroquinate. 2-Dehydro-3-deoxy-D-arabino-heptonate 7-phosphate <=> 3-Dehydroquinate + Orthophosphate (R03083, EC 4.2.3.4). Catalysed by 3-dehydroquinate synthase: AFB00_28375.
3. 3-Dehydroquinate => 3-Dehydroshikimate. 3-Dehydroquinate <=> 3-Dehydroshikimate + H2O (R03084, EC 4.2.1.10). Catalysed by 3-dehydroquinate dehydratase II: AFB00_12530.
4. 3-Dehydroshikimate => Shikimate. Reaction R02413.
5. Shikimate => Shikimate 3-phosphate. ATP + Shikimate <=> ADP + Shikimate 3-phosphate (R02412, EC 2.7.1.71). Catalysed by shikimate kinase: AFB00_28380.
6. Shikimate 3-phosphate => 5-O-(1-Carboxyvinyl)-3-phosphoshikimate. Phosphoenolpyruvate + Shikimate 3-phosphate <=> Orthophosphate + 5-O-(1-Carboxyvinyl)-3-phosphoshikimate (R03460, EC 2.5.1.19). Catalysed by 3-phosphoshikimate 1-carboxyvinyltransferase: AFB00_16365.
7. 5-O-(1-Carboxyvinyl)-3-phosphoshikimate => Chorismate. 5-O-(1-Carboxyvinyl)-3-phosphoshikimate <=> Chorismate + Orthophosphate (R01714, EC 4.2.3.5). Catalysed by chorismate synthase: AFB00_28385.

Reaction sequence 14
1. Chorismate => Anthranilate. Chorismate + Ammonia <=> Anthranilate + Pyruvate + H2O (R00985, EC 4.1.3.27). Catalysed by anthranilate synthase component I: AFB00_00465. Alternatively: Chorismate + L-Glutamine <=> Anthranilate + Pyruvate + L-Glutamate (R00986, EC 4.1.3.27). Catalysed by anthranilate synthase component I: AFB00_00465.
2. Anthranilate => N-(5-Phospho-D-ribosyl)anthranilate. N-(5-Phospho-D-ribosyl)anthranilate + Diphosphate <=> Anthranilate + 5-Phospho-alpha-D-ribose 1-diphosphate (R01073, EC 2.4.2.18). Catalysed by anthranilate phosphoribosyltransferase: AFB00_22620.
3. N-(5-Phospho-D-ribosyl)anthranilate <=> 1-(2-Carboxyphenylamino)-1-deoxy-D-ribulose 5-phosphate (R03509, EC 5.3.1.24). Catalysed by phosphoribosylanthranilate isomerase: AFB00_03505; phosphoribosyl isomerase A: AFB00_00505.
4. 1-(2-Carboxyphenylamino)-1-deoxy-D-ribulose 5-phosphate => Indoleglycerol phosphate. 1-(2-Carboxyphenylamino)-1-deoxy-D-ribulose 5-phosphate <=> Indoleglycerol phosphate + CO2 + H2O (R03508, EC 4.1.1.48). Catalysed by indole-3-glycerol phosphate synthase: AFB00_00455, AFB00_19140.
5. Indoleglycerol phosphate => L-Tryptophan. L-Serine + Indoleglycerol phosphate <=> L-Tryptophan + D-Glyceraldehyde 3-phosphate + H2O (R02722, EC 4.2.1.20). Catalysed by tryptophan synthase alpha chain: AFB00_09775; tryptophan synthase beta chain: AFB00_09780.

Reaction sequence 15
1. Chorismate <=> Prephenate (R01715, EC 5.4.99.5). Catalysed by chorismate mutase: AFB00_15540, AFB00_17845; chorismate mutase: AFB00_23930.
2. Prephenate => Phenylpyruvate. Prephenate <=> Phenylpyruvate + H2O + CO2 (R01373, EC 4.2.1.51, 4.2.1.91). Catalysed by cyclohexadienyl dehydratase: AFB00_25825; prephenate dehydratase: AFB00_10670.
3. Phenylpyruvate => L-Phenylalanine. L-Phenylalanine + 2-Oxoglutarate <=> Phenylpyruvate + L-Glutamate (R00694, EC 2.6.1.9). Catalysed by histidinol-phosphate aminotransferase: AFB00_00540, AFB00_04170, AFB00_10055, AFB00_22815.

Reaction sequence 16
1. Chorismate => Prephenate. Reaction R01715 (AFB00_15540, AFB00_17845, AFB00_23930), as in step 1 of reaction sequence 15.
2. Prephenate => 3-(4-Hydroxyphenyl)pyruvate. Prephenate + NAD+ <=> 3-(4-Hydroxyphenyl)pyruvate + CO2 + NADH + H+ (R01728, EC 1.3.1.12). Catalysed by prephenate dehydrogenase: AFB00_09670.
3. 3-(4-Hydroxyphenyl)pyruvate => L-Tyrosine. L-Tyrosine + 2-Oxoglutarate <=> 3-(4-Hydroxyphenyl)pyruvate + L-Glutamate (R00734, EC 2.6.1.9). Catalysed by histidinol-phosphate aminotransferase: AFB00_00540, AFB00_04170, AFB00_10055, AFB00_22815.

Reaction sequence 17 (genes listed for only part of it)
1. Pyruvate => (R)-2-Methylmalate. Reaction R07399.
2. (R)-2-Methylmalate => 2-Methylmaleate. (R)-2-Methylmalate <=> 2-Methylmaleate + H2O (R03896, EC 4.2.1.35). Catalysed by 3-isopropylmalate/(R)-2-methylmalate dehydratase large subunit: AFB00_04065, AFB00_23215; 3-isopropylmalate/(R)-2-methylmalate dehydratase small subunit: AFB00_04060, AFB00_23220.
3. 2-Methylmaleate => D-erythro-3-Methylmalate. 2-Methylmaleate + H2O <=> D-erythro-3-Methylmalate (R03898, EC 4.2.1.35). Catalysed by 3-isopropylmalate/(R)-2-methylmalate dehydratase large subunit: AFB00_04065, AFB00_23215; 3-isopropylmalate/(R)-2-methylmalate dehydratase small subunit: AFB00_04060, AFB00_23220.
4. D-erythro-3-Methylmalate => 2-Oxobutanoate. 2-Oxobutanoate + CO2 + NADH + H+ <=> D-erythro-3-Methylmalate + NAD+ (R00994, EC 1.1.1.85). Catalysed by 3-isopropylmalate dehydrogenase: AFB00_04105.

Reaction sequence 18 (genes listed for only part of it)
1. D-Ribulose 5-phosphate + Formaldehyde <=> D-arabino-Hex-3-ulose 6-phosphate. Reaction R05338.
2. D-arabino-Hex-3-ulose 6-phosphate <=> D-Fructose 6-phosphate. Reaction R05339.
3. D-Fructose 6-phosphate <=> D-Fructose 1,6-bisphosphate. ATP + D-Fructose 6-phosphate <=> ADP + D-Fructose 1,6-bisphosphate (R00756, EC 2.7.1.11). Catalysed by 6-phosphofructokinase 1: AFB00_12905.
4. D-Fructose 1,6-bisphosphate <=> D-Glyceraldehyde 3-phosphate. D-Fructose 1,6-bisphosphate <=> Glycerone phosphate + D-Glyceraldehyde 3-phosphate (R01068, EC 4.1.2.13). Catalysed by fructose-bisphosphate aldolase, class II: AFB00_11935, AFB00_18720.

Further reactions
  L-Threonine => 2-Oxobutanoate. L-Threonine <=> 2-Oxobutanoate + Ammonia (R00996, EC 4.3.1.19). Catalysed by threonine dehydratase: AFB00_06715, AFB00_16135, AFB00_19045.
  L-Methionine => S-Adenosyl-L-methionine. Orthophosphate + Diphosphate + S-Adenosyl-L-methionine <=> ATP + L-Methionine + H2O (R00177, EC 2.5.1.6). Catalysed by S-adenosylmethionine synthetase: AFB00_28270.
  O-Phospho-L-homoserine => L-Threonine. O-Phospho-L-homoserine + H2O <=> L-Threonine + Orthophosphate (R01466, EC 4.2.3.1). Catalysed by threonine synthase: AFB00_01825, AFB00_04795.
  L-Arogenate => L-Phenylalanine. L-Arogenate <=> L-Phenylalanine + H2O + CO2 (R00691, EC 4.2.1.51, 4.2.1.91). Catalysed by cyclohexadienyl dehydratase: AFB00_25825; prephenate dehydratase: AFB00_10670.
  O-Acetyl-L-serine + Hydrogen sulfide => L-Cysteine. O-Acetyl-L-serine + Hydrogen sulfide <=> L-Cysteine + Acetate (R00897, EC 2.5.1.47). Catalysed by cysteine synthase: AFB00_18345.
  D-Ribose 5-phosphate => 5-Phospho-alpha-D-ribose 1-diphosphate. ATP + D-Ribose 5-phosphate <=> AMP + 5-Phospho-alpha-D-ribose 1-diphosphate (R01049, EC 2.7.6.1). Catalysed by ribose-phosphate pyrophosphokinase: AFB00_07040.
  L-Aspartate 4-semialdehyde => L-2,4-Diaminobutanoate. L-Glutamate + L-Aspartate 4-semialdehyde <=> 2-Oxoglutarate + L-2,4-Diaminobutanoate (R06977, EC 2.6.1.76). Catalysed by diaminobutyrate-2-oxoglutarate transaminase: AFB00_13355.
  Pyruvate => Oxaloacetate. ATP + Pyruvate + HCO3- <=> ADP + Orthophosphate + Oxaloacetate (R00344, EC 6.4.1.1). Catalysed by pyruvate carboxylase: AFB00_19935.
  3-Methyl-2-oxobutanoic acid => alpha-Isopropylmalate. alpha-Isopropylmalate + CoA <=> Acetyl-CoA + 3-Methyl-2-oxobutanoic acid + H2O (R01213, EC 2.3.3.13). Catalysed by 2-isopropylmalate synthase: AFB00_09460.
  alpha-Isopropylmalate => (2R,3S)-3-Isopropylmalate. (2R,3S)-3-Isopropylmalate <=> alpha-Isopropylmalate (R10170, EC 4.2.1.33). Catalysed by 3-isopropylmalate/(R)-2-methylmalate dehydratase large subunit: AFB00_04065, AFB00_23215; 3-isopropylmalate/(R)-2-methylmalate dehydratase small subunit: AFB00_04060, AFB00_23220.
  (2R,3S)-3-Isopropylmalate => 4-Methyl-2-oxopentanoate. (2R,3S)-3-Isopropylmalate + NAD+ <=> 4-Methyl-2-oxopentanoate + CO2 + NADH + H+ (R10052, EC 1.1.1.85). Catalysed by 3-isopropylmalate dehydrogenase: AFB00_04105.
  L-Aspartate => L-Asparagine. ATP + L-Aspartate + L-Glutamine + H2O <=> AMP + Diphosphate + L-Asparagine + L-Glutamate (R00578, EC 6.3.5.4). Catalysed by asparagine synthase (glutamine-hydrolysing): AFB00_01385, AFB00_18540, AFB00_19580, AFB00_21835, AFB00_30860.
  L-Glutamate => L-Glutamine. ATP + L-Glutamate + Ammonia <=> ADP + Orthophosphate + L-Glutamine (R00253, EC 6.3.1.2). Catalysed by glutamine synthetase: AFB00_01515, AFB00_01565.
  L-Glutamine => L-Glutamate. 2 L-Glutamate + NADP+ <=> L-Glutamine + 2-Oxoglutarate + NADPH + H+ (R00114, EC 1.4.1.13). Catalysed by glutamate synthase (NADPH) large chain: AFB00_03310; glutamate synthase (NADPH) small chain: gltD (AFB00_03315).
  L-Threonine <=> Glycine. L-Threonine <=> Glycine + Acetaldehyde (R00751, EC 4.1.2.48). Catalysed by threonine aldolase: AFB00_09195.
  Glycine <=> L-Serine. 5,10-Methylenetetrahydrofolate + Glycine + H2O <=> Tetrahydrofolate + L-Serine (R00945, EC 2.1.2.1). Catalysed by glycine hydroxymethyltransferase: AFB00_04760, AFB00_16015, AFB00_18110.
  L-Serine => Pyruvate. L-Serine <=> Pyruvate + Ammonia (R00220, EC 4.3.1.17, 4.3.1.19). Catalysed by L-serine dehydratase: AFB00_18090; threonine dehydratase: AFB00_06715, AFB00_16135, AFB00_19045.
  (S)-1-Pyrroline-5-carboxylate => L-Proline. L-Proline + NAD+ <=> (S)-1-Pyrroline-5-carboxylate + NADH + H+ (R01248, EC 1.5.1.2). Catalysed by pyrroline-5-carboxylate reductase: AFB00_14300.
  O-Phospho-L-serine => L-Cysteine. O-Phospho-L-serine + Hydrogen sulfide <=> L-Cysteine + Orthophosphate (R07274, EC 2.5.1.47). Catalysed by cysteine synthase: AFB00_18345.
  L-Histidinol => L-Histidine. L-Histidinol + 2 NAD+ + H2O <=> L-Histidine + 2 NADH + 2 H+ (R01158, EC 1.1.1.23). Catalysed by histidinol dehydrogenase: AFB00_00545.
  L-Leucine <=> 4-Methyl-2-oxopentanoate. L-Leucine + 2-Oxoglutarate <=> 4-Methyl-2-oxopentanoate + L-Glutamate (R01090, EC 2.6.1.42). Catalysed by branched-chain amino acid aminotransferase: AFB00_01420, AFB00_07585.

Name of this pathway: Biosynthesis of amino acids - Pseudonocardia sp. HH130630-07
KEGG pathway phh01230
Class: Pathway map

Modules complete in this genome
  Valine/isoleucine biosynthesis, pyruvate => valine / 2-oxobutanoate => isoleucine (M00019)
  Serine biosynthesis, glycerate-3P => serine (M00020)
  Histidine biosynthesis, PRPP => histidine (M00026)
  Ornithine biosynthesis, glutamate => ornithine (M00028)
  Ectoine biosynthesis, aspartate => ectoine (M00033)
  Cysteine biosynthesis, homocysteine + serine => cysteine (M00338)
  Citrate cycle, first carbon oxidation, oxaloacetate => 2-oxoglutarate (M00010)
  Glycolysis, core module involving three-carbon compounds (M00002)
  PRPP biosynthesis, ribose-5P => PRPP (M00005)
  Pentose phosphate pathway, non-oxidative phase, fructose-6P => ribose-5P (M00007)
  Proline biosynthesis, glutamate => proline (M00015)
  Lysine biosynthesis, succinyl-DAP pathway, aspartate => lysine (M00016)
  Methionine biosynthesis, aspartate => homoserine => methionine (M00017)
  Threonine biosynthesis, aspartate => homoserine => threonine (M00018)
  Isoleucine biosynthesis, threonine => 2-oxobutanoate => isoleucine (M00570)
  Leucine biosynthesis, 2-oxoisovalerate => 2-oxoisocaproate (M00432)
  Arginine biosynthesis, ornithine => arginine (M00844)
